One subsystem of 2702.458 (emmamglass/bacterialvaginosis_interactions), a genome-scale metabolic model of Gardnerella vaginalis: 3 reactions and 4 genes.
The model file names no subsystems; reactions are grouped by the subsystem or pathway that their identifiers have in BiGG, VMH, KEGG or MetaCyc, so a group may be only a fragment of its pathway.
Identifiers like ccv:CCV52592_0433 are KEGG genes, often of other species, which seem to stand in for this genome's matching genes.

1. Fumarate Hydratase, EC 4.2.1.2
   L-Malate <=> H2O + Fumarate  (cytosol)
   Genes: ccv:CCV52592_0433

2. Complex_II, EC 1.3.5.1
   Q + Succinate <=> QH2 + Fumarate  (cytosol)
   Genes: gvh:HMPREF9231_0611 or gvg:HMPREF0421_20564

3. Malate Dehydrogenase (Nad), EC 1.1.1.299, 1.1.1.37
   NAD + L-Malate <=> NADH + Oxaloacetate + H+  (cytosol)
   Genes: gva:HMPREF0424_0584

Subsystem: Citrate cycle (TCA cycle)